One subsystem of AGORA2 Bacteroides vulgatus ERR2230150, a genome-scale metabolic model of Bacteroides vulgatus ERR2230150, version 2.01: 13 reactions and 17 genes.

reaction | equation | compartment | EC | gene rule | PMID
arabinose-5-phosphate isomerase | D-ribulose 5-phosphate(2-) <-> D-Arabinose 5-phosphate | cytosol | 5.3.1.13 | ERR2230150.contigs.RAST.CDS.4056 | -
L-arabinitol:NADP oxidoreductase | L-arabinitol + NADP+ <-> L-arabinose + H+ + NADPH | cytosol | 1.1.1.21 | ERR2230150.contigs.RAST.CDS.3087 or ERR2230150.contigs.RAST.CDS.22 or ERR2230150.contigs.RAST.CDS.1320 or ERR2230150.contigs.RAST.CDS.23 | -
L-arabinose isomerase | L-arabinose <-> L-Ribulose | cytosol | 5.3.1.4 | ERR2230150.contigs.RAST.CDS.4716 | -
altronate hydrolase | D-Altronate -> 2-Dehydro-3-deoxy-D-gluconate + H2O | cytosol | 4.2.1.7 | ERR2230150.contigs.RAST.CDS.3193 | -
2-dehydro-3-deoxygluconokinase | 2-Dehydro-3-deoxy-D-gluconate + ATP -> 2-Dehydro-3-deoxy-D-gluconate 6-phosphate + ADP + H+ | cytosol | 2.7.1.178, 2.7.1.45 | ERR2230150.contigs.RAST.CDS.4272 or ERR2230150.contigs.RAST.CDS.3195 | -
glucuronate isomerase (D-glucuronate) | D-glucuronate <-> D-Fructuronate | cytosol | 5.3.1.12 | ERR2230150.contigs.RAST.CDS.4884 | -
Mannonate oxidoreductase | D-Mannonate + NAD+ <-> D-Fructuronate + H+ + NADH | cytosol | 1.1.1.57 | ERR2230150.contigs.RAST.CDS.4066 | -
glucuronate isomerase (D-galacturonate) | D-Galacturonate <-> D-Tagaturonate | cytosol | 5.3.1.12 | ERR2230150.contigs.RAST.CDS.4884 | -
tagaturonate reductase | D-Altronate + NAD+ <-> H+ + NADH + D-Tagaturonate | cytosol | 1.1.1.58 | ERR2230150.contigs.RAST.CDS.4885 | -
D-mannonate hydrolyase | D-Mannonate -> 2-Dehydro-3-deoxy-D-gluconate + H2O | cytosol | 4.2.1.8 | ERR2230150.contigs.RAST.CDS.4065 or ERR2230150.contigs.RAST.CDS.3175 | -
L-ribulose-phosphate 4-epimerase | L-Ribulose 5-phosphate <-> D-xylulose 5-phosphate(2-) | cytosol | 5.1.3.4 | ERR2230150.contigs.RAST.CDS.4717 | -
Rhamnulokinase | ATP + L-xylulose <-> ADP + H+ + L-Xylulose 1-phosphate | cytosol | 2.7.1.5 | ERR2230150.contigs.RAST.CDS.1273 | -
xylose isomerase | aldehydo-D-xylose <-> D-xylulose | cytosol | 5.3.1.5 | ERR2230150.contigs.RAST.CDS.939 | -

Subsystem: Pentose and glucuronate interconversions